Citric Acid Cycle in an organism or community that the file does not name
Subsystem of P2_A4 (Mvgnu/glyclact), a genome-scale metabolic model of an organism or community that the file does not name. It holds 13 reactions and 22 genes.
The model file names no subsystems; reactions are grouped by the subsystem or pathway that their identifiers have in BiGG, VMH, KEGG or MetaCyc, so a group may be only a fragment of its pathway.

reaction | equation | compartment | EC | gene rule | PMID
FRD3: Fumarate reductase | 2-Demethylmenaquinol 8 + Fumarate → 2-Demethylmenaquinone 8 + Succinate | cytosol | 1.3.99.1 | (OOCKOHEF_04157 and OOCKOHEF_04159 and OOCKOHEF_04160) or (OOCKOHEF_04157 and OOCKOHEF_04158 and OOCKOHEF_04159 and OOCKOHEF_04160) | -
SUCOAS: Succinyl-CoA synthetase (ADP-forming) | ATP + CoA + Succinate ⇌ ADP + Phosphate + Succinyl-CoA | cytosol | 6.2.1.5 | OOCKOHEF_03855 or OOCKOHEF_04056 or (OOCKOHEF_04055 and OOCKOHEF_04056) | -
FUM: Fumarase | Fumarate + H2O ⇌ L-Malate | cytosol | 4.2.1.2 | OOCKOHEF_01804 or OOCKOHEF_01805 | -
MDH: Malate dehydrogenase | L-Malate + NAD+ ⇌ H+ + NADH + Oxaloacetate | cytosol | 1.1.1.299, 1.1.1.37 | OOCKOHEF_00672 | -
CS: Citrate synthase | Acetyl-CoA + H2O + Oxaloacetate → Citrate + CoA + H+ | cytosol | 2.3.3.1, 2.3.3.16, 2.3.3.3 | OOCKOHEF_04048 | -
ACONTa: Aconitase (half-reaction A, Citrate hydro-lyase) | Citrate ⇌ Cis-Aconitate + H2O | cytosol | 4.2.1.3 | OOCKOHEF_02187 or OOCKOHEF_02550 | -
ACONTb: Aconitase (half-reaction B, Isocitrate hydro-lyase) | Cis-Aconitate + H2O ⇌ Isocitrate | cytosol | 4.2.1.3 | OOCKOHEF_02187 or OOCKOHEF_02550 | -
ICDHyr: Isocitrate dehydrogenase (NADP) | Isocitrate + NADP+ ⇌ 2-Oxoglutarate + CO2 + NADPH | cytosol | 1.1.1.42 | OOCKOHEF_01596 | -
AKGDH: 2-Oxogluterate dehydrogenase | 2-Oxoglutarate + CoA + NAD+ → CO2 + NADH + Succinyl-CoA | cytosol | 1.2.1.52, 1.2.4.2, 1.8.1.4, 2.3.1.61 | OOCKOHEF_02547 and OOCKOHEF_04053 and OOCKOHEF_04054 | -
CITL: Citrate lyase | Citrate → Acetate + Oxaloacetate | cytosol | 4.1.3.6 | OOCKOHEF_00988 or OOCKOHEF_00990 or (OOCKOHEF_00988 and OOCKOHEF_00990) or (OOCKOHEF_00988 and OOCKOHEF_00989 and OOCKOHEF_00990) or (OOCKOHEF_00988 and OOCKOHEF_00989 and OOCKOHEF_00990 and OOCKOHEF_00991) | -
MDH2: Malate dehydrogenase (ubiquinone 8 as acceptor) | L-Malate + Ubiquinone-8 → Oxaloacetate + Ubiquinol-8 | cytosol | - | OOCKOHEF_00513 | -
MDH3: Malate dehydrogenase (menaquinone 8 as acceptor) | L-Malate + Menaquinone 8 → Menaquinol 8 + Oxaloacetate | cytosol | - | OOCKOHEF_00513 | -
FRD2: Fumarate reductase | Fumarate + Menaquinol 8 → Menaquinone 8 + Succinate | cytosol | - | (OOCKOHEF_04157 and OOCKOHEF_04159 and OOCKOHEF_04160) or (OOCKOHEF_04157 and OOCKOHEF_04158 and OOCKOHEF_04159 and OOCKOHEF_04160) | -